One subsystem of Path2Models BMID000000140246, a genome-scale metabolic model of Rhodopseudomonas palustris (strain BisA53): 5 reactions and 5 genes.
The model assigns no subsystems; reactions are grouped by the KEGG pathway of their KEGG reaction, so a group may be only a fragment of its pathway. Arrows are two-way because the pipeline did not curate directions.

reaction | equation | compartment | EC | gene rule | PMID
farnesyl-diphosphate:farnesyl-diphosphate farnesyltransferase | 2 Farnesyl diphosphate <-> diphosphate(3-) + presqualene diphosphate | intracellular | 2.5.1.-, 2.5.1.103, 2.5.1.21, 2.5.1.96 | MetaCyc_GHR9_1333_MONOMER or MetaCyc_GHR9_1828_MONOMER or MetaCyc_GHR9_1829_MONOMER | -
presqualene-diphosphate diphosphate-lyase (reducing, squalene-forming) | H(+) + presqualene diphosphate + NADPH <-> diphosphate(3-) + squalene + NADP(+) | intracellular | 1.3.1.-, 1.3.1.96, 2.5.1.21 | MetaCyc_GHR9_1333_MONOMER or MetaCyc_GHR9_1828_MONOMER or MetaCyc_GHR9_1829_MONOMER | -
squalene,NADPH:oxygen oxidoreductase (2,3-epoxidizing) | H(+) + squalene + dioxygen + NADPH <-> (S)-2,3-epoxysqualene + H2O + NADP(+) | intracellular | 1.14.13.132, 1.14.99.7 | - | -
squalene mutase (cyclizing) | squalene <-> hop-22(29)-ene | intracellular | 5.4.99.17 | RPE_4468 or MetaCyc_GHR9_4515_MONOMER | -
squalene mutase (cyclizing) | H2O + squalene <-> hopan-22-ol | intracellular | 4.2.1.129, 5.4.99.17 | RPE_4468 | -

Genes: RPE_4468, MetaCyc_GHR9_4515_MONOMER, MetaCyc_GHR9_1333_MONOMER, MetaCyc_GHR9_1828_MONOMER, MetaCyc_GHR9_1829_MONOMER

Subsystem: Sesquiterpenoid and triterpenoid biosynthesis